One subsystem of ArabidopsisJuvenileLeafModel (emilpaulitz/PCM), a genome-scale metabolic model of Arabidopsis thaliana: 22 reactions.

reaction | equation | compartment | EC | gene rule | PMID
nitrosobenzene:NADP+ oxidoreductase | Nitrobenzene + NADPH + H+ <-> NADP+ + H2O + Nitrosobenzene | cytoplasm | 1.7.1.- | - | -
hydroxylaminobenzene:NADP+ oxidoreductase | Nitrosobenzene + NADPH + H+ <-> NADP+ + Hydroxylaminobenzene | cytoplasm | 1.7.1.- | - | -
(hydroxyamino)benzene hydroxymutase | Hydroxylaminobenzene <-> 2-Aminophenol | cytoplasm | 5.4.4.1 | - | -
nitrosobenzene:NADP+ oxidoreductase | H+ + Nitrobenzene + NADPH <-> Nitrosobenzene + H2O + NADP+ | mitochondrion | 1.7.1.- | - | -
hydroxylaminobenzene:NADP+ oxidoreductase | Nitrosobenzene + H+ + NADPH <-> NADP+ + Hydroxylaminobenzene | mitochondrion | 1.7.1.- | - | -
(hydroxyamino)benzene hydroxymutase | Hydroxylaminobenzene <-> 2-Aminophenol | mitochondrion | 5.4.4.1 | - | -
nitrosobenzene:NADP+ oxidoreductase | H+ + NADPH + Nitrobenzene <-> Nitrosobenzene + H2O + NADP+ | plastid | 1.7.1.- | - | -
hydroxylaminobenzene:NADP+ oxidoreductase | Nitrosobenzene + H+ + NADPH <-> Hydroxylaminobenzene + NADP+ | plastid | 1.7.1.- | - | -
(hydroxyamino)benzene hydroxymutase | Hydroxylaminobenzene <-> 2-Aminophenol | plastid | 5.4.4.1 | - | -
- | Naphthalene-1,2-diol + O2 -> 2-Hydroxychromene-2-carboxylate | cytoplasm | 1.13.11.- | - | -
- | 2-Hydroxychromene-2-carboxylate <-> trans-O-Hydroxybenzylidenepyruvate | cytoplasm | 5.3.99.- | - | -
- | trans-O-Hydroxybenzylidenepyruvate + H2O <-> pyruvate + Salicylaldehyde | cytoplasm | 4.2.1.- | - | -
salicylaldehyde:NAD+ oxidoreductase | H2O + NAD+ + Salicylaldehyde <-> NADH + H+ + salicylate | cytoplasm | 1.2.1.65 | - | -
- | O2 + Naphthalene-1,2-diol -> 2-Hydroxychromene-2-carboxylate | vacuole | 1.13.11.- | - | -
- | 2-Hydroxychromene-2-carboxylate <-> trans-O-Hydroxybenzylidenepyruvate | vacuole | 5.3.99.- | - | -
- | trans-O-Hydroxybenzylidenepyruvate + H2O <-> Salicylaldehyde + pyruvate | vacuole | 4.2.1.- | - | -
salicylaldehyde:NAD+ oxidoreductase | H2O + Salicylaldehyde + NAD+ <-> salicylate + H+ + NADH | vacuole | 1.2.1.65 | - | -
- | Naphthalene-1,2-diol + O2 -> 2-Hydroxychromene-2-carboxylate | peroxisome | 1.13.11.- | - | -
- | 2-Hydroxychromene-2-carboxylate <-> trans-O-Hydroxybenzylidenepyruvate | peroxisome | 5.3.99.- | - | -
- | H2O + trans-O-Hydroxybenzylidenepyruvate <-> Salicylaldehyde + pyruvate | peroxisome | 4.2.1.- | - | -
salicylaldehyde:NAD+ oxidoreductase | H2O + Salicylaldehyde + NAD+ <-> NADH + H+ + salicylate | peroxisome | 1.2.1.65 | - | -
aniline dioxygenase | Aniline + 2 H+ + O2 -> ammonia + catechol | cytoplasm | 1.14.-.- | - | -

Subsystem: Naphthalene and anthracene degradation